# Cardiolipin Biosynthesis CL(18:1(9Z)/20:4(5Z,8Z,11Z,14Z)/22:5(4Z,7Z,10Z,13Z,16Z)/22:5(7Z,10Z,13Z,16Z,19Z)) (SMP0079350, PW080366)

Organism: Bos taurus
Category: Metabolic
Propagated by homology from PW030029

## Summary
Cardiolipin (CL) is an important component of the inner mitochondrial membrane where it constitutes about 20% of the total lipid composition. It is essential for the optimal function of numerous enzymes that are involved in mitochondrial energy metabolism. (Wikipedia) Cardiolipin biosynthesis occurs mainly in the mitochondria, but there also exists an alternative synthesis route for CDP-diacylglycerol that takes place in the endoplasmic reticulum. This second route may supplement this pathway. All membrane-localized enzymes are coloured dark green in the image. First, dihydroxyacetone phosphate (or glycerone phosphate) from glycolysis is used by the cytosolic enzyme glycerol-3-phosphate dehydrogenase [NAD(+)] to synthesize sn-glycerol 3-phosphate. Second, the mitochondrial outer membrane enzyme glycerol-3-phosphate acyltransferase esterifies an acyl-group to the sn-1 position of sn-glycerol 3-phosphate to form 1-acyl-sn-glycerol 3-phosphate (lysophosphatidic acid or LPA). Third, the enzyme 1-acyl-sn-glycerol-3-phosphate acyltransferase converts LPA into phosphatidic acid (PA or 1,2-diacyl-sn-glycerol 3-phosphate) by esterifying an acyl-group to the sn-2 position of the glycerol backbone. PA is then transferred to the inner mitochondrial membrane to continue cardiolipin synthesis. Fourth, magnesium-dependent phosphatidate cytidylyltransferase catalyzes the conversion of PA into CDP-diacylglycerol. Fifth, CDP-diacylglycerol--glycerol-3-phosphate 3-phosphatidyltransferase synthesizes phosphatidylglycerophosphate (PGP). Sixth, phosphatidylglycerophosphatase and protein-tyrosine phosphatase dephosphorylates PGP to form phosphatidylglycerol (PG). Last, cardiolipin synthase catalyzes the synthesis of cardiolipin by transferring a phosphatidyl group from a second CDP-diacylglycerol to PG. It requires a divalent metal cation cofactor.

## Proteins
Glycerol-3-phosphate dehydrogenase [NAD(+)], cytoplasmic (GPD1, Q5EA88); Phosphatidate cytidylyltransferase 2 (CDS2, A0JNC1); Dihydroxyacetone phosphate acyltransferase (GNPAT, A4IF87); CDP-diacylglycerol--glycerol-3-phosphate 3-phosphatidyltransferase, mitochondrial (PGS1, Q2KJ28); CRLS1 protein (CRLS1, A5PJS7); Protein tyrosine phosphatase, mitochondrial 1 (PTPMT1, Q2NKZ7); 1-acyl-sn-glycerol-3-phosphate acyltransferase delta (AGPAT4, Q5E9R2)

## Metabolites
Arachidonyl-CoA; CDP-DG(18:1(9Z)/20:4(5Z,8Z,11Z,14Z)); CDP-DG(22:5(4Z,7Z,10Z,13Z,16Z)/22:5(7Z,10Z,13Z,16Z,19Z)); CL(18:1(9Z)/20:4(5Z,8Z,11Z,14Z)/22:5(4Z,7Z,10Z,13Z,16Z)/22:5(7Z,10Z,13Z,16Z,19Z)); Coenzyme A; Cytidine monophosphate; Cytidine triphosphate; Dihydroxyacetone phosphate; Glycerol 3-phosphate; Hydrogen Ion; LPA(18:1(9Z)/0:0); NAD; NADH; Oleoyl-CoA; PA(18:1(9Z)/20:4(5Z,8Z,11Z,14Z)); PG(18:1(9Z)/20:4(5Z,8Z,11Z,14Z)); PGP(18:1(9Z)/20:4(5Z,8Z,11Z,14Z)); Phosphate; Pyrophosphate; Water

## Reactions and transport
1. NADH + Dihydroxyacetone phosphate + Hydrogen Ion => NAD + Glycerol 3-phosphate; catalyst: Glycerol-3-phosphate dehydrogenase [NAD(+)], cytoplasmic (GPD1)
2. Oleoyl-CoA + Glycerol 3-phosphate => Coenzyme A + LPA(18:1(9Z)/0:0); catalyst: Dihydroxyacetone phosphate acyltransferase (GNPAT)
3. LPA(18:1(9Z)/0:0) + Arachidonyl-CoA => PA(18:1(9Z)/20:4(5Z,8Z,11Z,14Z)) + Coenzyme A; catalyst: 1-acyl-sn-glycerol-3-phosphate acyltransferase delta (AGPAT4)
4. Transport: PA(18:1(9Z)/20:4(5Z,8Z,11Z,14Z)) [Mitochondrial Outer Membrane] => PA(18:1(9Z)/20:4(5Z,8Z,11Z,14Z)) [Mitochondrial Inner Membrane]
5. PA(18:1(9Z)/20:4(5Z,8Z,11Z,14Z)) + Cytidine triphosphate => CDP-DG(18:1(9Z)/20:4(5Z,8Z,11Z,14Z)) + Pyrophosphate; catalyst: Phosphatidate cytidylyltransferase 2 (CDS2); EC 2.7.7.41
6. CDP-DG(18:1(9Z)/20:4(5Z,8Z,11Z,14Z)) + Glycerol 3-phosphate => Cytidine monophosphate + PGP(18:1(9Z)/20:4(5Z,8Z,11Z,14Z)); catalyst: CDP-diacylglycerol--glycerol-3-phosphate 3-phosphatidyltransferase, mitochondrial (PGS1); EC 2.7.8.5
7. Water + PGP(18:1(9Z)/20:4(5Z,8Z,11Z,14Z)) => Phosphate + PG(18:1(9Z)/20:4(5Z,8Z,11Z,14Z)); catalyst: Protein tyrosine phosphatase, mitochondrial 1 (PTPMT1)
8. CDP-DG(22:5(4Z,7Z,10Z,13Z,16Z)/22:5(7Z,10Z,13Z,16Z,19Z)) + PG(18:1(9Z)/20:4(5Z,8Z,11Z,14Z)) => Cytidine monophosphate + CL(18:1(9Z)/20:4(5Z,8Z,11Z,14Z)/22:5(4Z,7Z,10Z,13Z,16Z)/22:5(7Z,10Z,13Z,16Z,19Z)); catalyst: CRLS1 protein (CRLS1)

## Linked pathways
Glycolysis via Dihydroxyacetone phosphate

## References
PMID 22409430